One subsystem of Path2Models BMID000000142475, a genome-scale metabolic model of Lactobacillus casei (strain BD-II): 1 reaction and 1 gene.
The model assigns no subsystems; reactions are grouped by the KEGG pathway of their KEGG reaction, so a group may be only a fragment of its pathway. Arrows are two-way because the pipeline did not curate directions.

- H2O + cis-beta-D-glucosyl-2-hydroxycinnamate ⇌ cis-2-coumarate + D-glucopyranose in the intracellular. beta-D-Glucosyl-2-coumarinate glucohydrolase (EC 3.2.1.21), encoded by LCBD_0773. KEGG R04998.

Subsystem: Phenylpropanoid biosynthesis